ecModel_batch (SysBioChalmers/EnzymeConstrained_humanModels): Reactions with no subsystem (part 4 of 5)
Organism: Homo sapiens
2060 reactions and 2060 genes.

1245. draw_prot_Q5SY16
   79.3222 prot_pool => prot_Q5SY16  (extracellular)
   Genes: NOL9

1246. draw_prot_Q5T2R2
   46.2608 prot_pool => prot_Q5T2R2  (extracellular)
   Genes: PDSS1

1247. draw_prot_Q5T4B2
   67.5914 prot_pool => prot_Q5T4B2  (extracellular)
   Genes: CERCAM

1248. draw_prot_Q5T9C9
   44.5718 prot_pool => prot_Q5T9C9  (extracellular)
   Genes: PIP5KL1

1249. draw_prot_Q5TAX3
   185.164 prot_pool => prot_Q5TAX3  (extracellular)
   Genes: TUT4

1250. draw_prot_Q5TC12
   36.4361 prot_pool => prot_Q5TC12  (extracellular)
   Genes: ATPAF1

1251. draw_prot_Q5TCS8
   221.41 prot_pool => prot_Q5TCS8  (extracellular)
   Genes: AK9

1252. draw_prot_Q5UE93
   84.2576 prot_pool => prot_Q5UE93  (extracellular)
   Genes: PIK3R6

1253. draw_prot_Q5VT25
   197.305 prot_pool => prot_Q5VT25  (extracellular)
   Genes: CDC42BPA

1254. draw_prot_Q5VTY9
   57.3125 prot_pool => prot_Q5VTY9  (extracellular)
   Genes: HHAT

1255. draw_prot_Q5VYS8
   171.227 prot_pool => prot_Q5VYS8  (extracellular)
   Genes: TUT7

1256. draw_prot_Q5VZY2
   30.3944 prot_pool => prot_Q5VZY2  (extracellular)
   Genes: PLPP4

1257. draw_prot_Q5W0Z9
   42.277 prot_pool => prot_Q5W0Z9  (extracellular)
   Genes: ZDHHC20

1258. draw_prot_Q5XG87
   82.36 prot_pool => prot_Q5XG87  (extracellular)
   Genes: TENT4A

1259. draw_prot_Q5XPI4
   148.514 prot_pool => prot_Q5XPI4  (extracellular)
   Genes: RNF123

1260. draw_prot_Q63HM1
   33.9913 prot_pool => prot_Q63HM1  (extracellular)
   Genes: AFMID

1261. draw_prot_Q63HR2
   152.58 prot_pool => prot_Q63HR2  (extracellular)
   Genes: TNS2

1262. draw_prot_Q643R3
   57.2188 prot_pool => prot_Q643R3  (extracellular)
   Genes: LPCAT4

1263. draw_prot_Q674R7
   101.018 prot_pool => prot_Q674R7  (extracellular)
   Genes: ATG9B

1264. draw_prot_Q67FW5
   40.7128 prot_pool => prot_Q67FW5  (extracellular)
   Genes: QTGAL

1265. draw_prot_Q68CP4
   73.2928 prot_pool => prot_Q68CP4  (extracellular)
   Genes: HGSNAT

1266. draw_prot_Q68CQ7
   41.9349 prot_pool => prot_Q68CQ7  (extracellular)
   Genes: GLT8D1

1267. draw_prot_Q6BCY4
   31.458 prot_pool => prot_Q6BCY4  (extracellular)
   Genes: CYB5R2

1268. draw_prot_Q6IA69
   79.2842 prot_pool => prot_Q6IA69  (extracellular)
   Genes: NADSYN1

1269. draw_prot_Q6IPT4
   35.8916 prot_pool => prot_Q6IPT4  (extracellular)
   Genes: CYB5R5

1270. draw_prot_Q6JQN1
   118.833 prot_pool => prot_Q6JQN1  (extracellular)
   Genes: ACAD10

1271. draw_prot_Q6L9W6
   114.974 prot_pool => prot_Q6L9W6  (extracellular)
   Genes: B4GALNT3

1272. draw_prot_Q6NVY1
   43.4818 prot_pool => prot_Q6NVY1  (extracellular)
   Genes: HIBCH

1273. draw_prot_Q6P0Q8
   196.435 prot_pool => prot_Q6P0Q8  (extracellular)
   Genes: MAST2

1274. draw_prot_Q6P1A2
   56.0343 prot_pool => prot_Q6P1A2  (extracellular)
   Genes: LPCAT3

1275. draw_prot_Q6P1J6
   163.079 prot_pool => prot_Q6P1J6  (extracellular)
   Genes: PLB1

1276. draw_prot_Q6P1M0
   72.0636 prot_pool => prot_Q6P1M0  (extracellular)
   Genes: SLC27A4

1277. draw_prot_Q6P2M8
   38.4996 prot_pool => prot_Q6P2M8  (extracellular)
   Genes: PNCK

1278. draw_prot_Q6P4F1
   56.0938 prot_pool => prot_Q6P4F1  (extracellular)
   Genes: POFUT3

1279. draw_prot_Q6P5Z2
   99.42 prot_pool => prot_Q6P5Z2  (extracellular)
   Genes: PKN3

1280. draw_prot_Q6P9A2
   69.56 prot_pool => prot_Q6P9A2  (extracellular)
   Genes: GALNT18

1281. draw_prot_Q6P9G0
   26.6888 prot_pool => prot_Q6P9G0  (extracellular)
   Genes: CYB5D1

1282. draw_prot_Q6PCB7
   71.1076 prot_pool => prot_Q6PCB7  (extracellular)
   Genes: SLC27A1

1283. draw_prot_Q6PFW1
   159.52 prot_pool => prot_Q6PFW1  (extracellular)
   Genes: PPIP5K1

1284. draw_prot_Q6PHR2
   53.4442 prot_pool => prot_Q6PHR2  (extracellular)
   Genes: ULK3

1285. draw_prot_Q6PIF2
   24.6893 prot_pool => prot_Q6PIF2  (extracellular)
   Genes: SYCE2

1286. draw_prot_Q6PII5
   31.5571 prot_pool => prot_Q6PII5  (extracellular)
   Genes: HAGHL

1287. draw_prot_Q6PIY7
   56.0272 prot_pool => prot_Q6PIY7  (extracellular)
   Genes: TENT2

1288. draw_prot_Q6PKH6
   24.5854 prot_pool => prot_Q6PKH6  (extracellular)
   Genes: DHRS4L2

1289. draw_prot_Q6PRD7
   25.9594 prot_pool => prot_Q6PRD7  (extracellular)
   Genes: CEMP1

1290. draw_prot_Q6QHF9
   70.2891 prot_pool => prot_Q6QHF9  (extracellular)
   Genes: PAOX

1291. draw_prot_Q6SA08
   37.454 prot_pool => prot_Q6SA08  (extracellular)
   Genes: TSSK4

1292. draw_prot_Q6UB35
   105.789 prot_pool => prot_Q6UB35  (extracellular)
   Genes: MTHFD1L

1293. draw_prot_Q6UVY6
   69.6518 prot_pool => prot_Q6UVY6  (extracellular)
   Genes: MOXD1

1294. draw_prot_Q6UWM9
   60.2538 prot_pool => prot_Q6UWM9  (extracellular)
   Genes: UGT2A3

1295. draw_prot_Q6UWP7
   48.9197 prot_pool => prot_Q6UWP7  (extracellular)
   Genes: LCLAT1

1296. draw_prot_Q6UWU2
   74.1574 prot_pool => prot_Q6UWU2  (extracellular)
   Genes: GLB1L

1297. draw_prot_Q6UX72
   43.7511 prot_pool => prot_Q6UX72  (extracellular)
   Genes: B3GNT9

1298. draw_prot_Q6UX98
   30.1756 prot_pool => prot_Q6UX98  (extracellular)
   Genes: ZDHHC24

1299. draw_prot_Q6VVX0
   57.3587 prot_pool => prot_Q6VVX0  (extracellular)
   Genes: CYP2R1

1300. draw_prot_Q6XPS3
   61.1112 prot_pool => prot_Q6XPS3  (extracellular)
   Genes: TPTE2

1301. draw_prot_Q6XQN6
   57.578 prot_pool => prot_Q6XQN6  (extracellular)
   Genes: NAPRT

1302. draw_prot_Q6XUX3
   105.205 prot_pool => prot_Q6XUX3  (extracellular)
   Genes: DSTYK

1303. draw_prot_Q6Y1H2
   28.3681 prot_pool => prot_Q6Y1H2  (extracellular)
   Genes: HACD2

1304. draw_prot_Q6Y288
   56.5633 prot_pool => prot_Q6Y288  (extracellular)
   Genes: B3GLCT

1305. draw_prot_Q6YP21
   51.3998 prot_pool => prot_Q6YP21  (extracellular)
   Genes: KYAT3

1306. draw_prot_Q6ZMB0
   42.7479 prot_pool => prot_Q6ZMB0  (extracellular)
   Genes: B3GNT6

1307. draw_prot_Q6ZMG9
   44.8894 prot_pool => prot_Q6ZMG9  (extracellular)
   Genes: CERS6

1308. draw_prot_Q6ZMQ8
   144.569 prot_pool => prot_Q6ZMQ8  (extracellular)
   Genes: LMTK1

1309. draw_prot_Q6ZNC8
   56.5567 prot_pool => prot_Q6ZNC8  (extracellular)
   Genes: MBOAT1

1310. draw_prot_Q6ZNF0
   50.4792 prot_pool => prot_Q6ZNF0  (extracellular)
   Genes: ACP7

1311. draw_prot_Q6ZNR0
   18.1617 prot_pool => prot_Q6ZNR0  (extracellular)
   Genes: TMEM91

1312. draw_prot_Q6ZS86
   59.1555 prot_pool => prot_Q6ZS86  (extracellular)
   Genes: GK5

1313. draw_prot_Q6ZT21
   49.4522 prot_pool => prot_Q6ZT21  (extracellular)
   Genes: TMPPE

1314. draw_prot_Q6ZVD8
   146.75 prot_pool => prot_Q6ZVD8  (extracellular)
   Genes: PHLPP2

1315. draw_prot_Q6ZWL3
   60.7236 prot_pool => prot_Q6ZWL3  (extracellular)
   Genes: CYP4V2

1316. draw_prot_Q6ZWT7
   59.5261 prot_pool => prot_Q6ZWT7  (extracellular)
   Genes: MBOAT2

1317. draw_prot_Q709F0
   87.2826 prot_pool => prot_Q709F0  (extracellular)
   Genes: ACAD11

1318. draw_prot_Q75T13
   105.382 prot_pool => prot_Q75T13  (extracellular)
   Genes: PGAP1

1319. draw_prot_Q76G19
   86.1702 prot_pool => prot_Q76G19  (extracellular)
   Genes: PDZD4

1320. draw_prot_Q76I76
   158.215 prot_pool => prot_Q76I76  (extracellular)
   Genes: SSH2

1321. draw_prot_Q7KZI7
   87.9101 prot_pool => prot_Q7KZI7  (extracellular)
   Genes: MARK2

1322. draw_prot_Q7KZN9
   46.0299 prot_pool => prot_Q7KZN9  (extracellular)
   Genes: COX15

1323. draw_prot_Q7L1T6
   59.4731 prot_pool => prot_Q7L1T6  (extracellular)
   Genes: CYB5R4

1324. draw_prot_Q7L266
   32.0542 prot_pool => prot_Q7L266  (extracellular)
   Genes: ASRGL1

1325. draw_prot_Q7L5N7
   60.2073 prot_pool => prot_Q7L5N7  (extracellular)
   Genes: LPCAT2

1326. draw_prot_Q7L7X3
   116.069 prot_pool => prot_Q7L7X3  (extracellular)
   Genes: TAOK1

1327. draw_prot_Q7LFX5
   64.9256 prot_pool => prot_Q7LFX5  (extracellular)
   Genes: CHST15

1328. draw_prot_Q7LG56
   40.736 prot_pool => prot_Q7LG56  (extracellular)
   Genes: RRM2B

1329. draw_prot_Q7LGA3
   41.8808 prot_pool => prot_Q7LGA3  (extracellular)
   Genes: HS2ST1

1330. draw_prot_Q7LGC8
   54.7056 prot_pool => prot_Q7LGC8  (extracellular)
   Genes: CHST3

1331. draw_prot_Q7Z2Z2
   125.429 prot_pool => prot_Q7Z2Z2  (extracellular)
   Genes: EFL1

1332. draw_prot_Q7Z3B4
   55.4347 prot_pool => prot_Q7Z3B4  (extracellular)
   Genes: NUP54

1333. draw_prot_Q7Z449
   61.9867 prot_pool => prot_Q7Z449  (extracellular)
   Genes: CYP2U1

1334. draw_prot_Q7Z4W1
   25.9128 prot_pool => prot_Q7Z4W1  (extracellular)
   Genes: DCXR

1335. draw_prot_Q7Z5J1
   34.2882 prot_pool => prot_Q7Z5J1  (extracellular)
   Genes: HSD11B1L

1336. draw_prot_Q7Z7M8
   43.3958 prot_pool => prot_Q7Z7M8  (extracellular)
   Genes: B3GNT8

1337. draw_prot_Q7Z7M9
   106.265 prot_pool => prot_Q7Z7M9  (extracellular)
   Genes: GALNT5

1338. draw_prot_Q86SF2
   75.3883 prot_pool => prot_Q86SF2  (extracellular)
   Genes: GALNT7

1339. draw_prot_Q86SG6
   74.8058 prot_pool => prot_Q86SG6  (extracellular)
   Genes: NEK8

1340. draw_prot_Q86SK9
   37.6101 prot_pool => prot_Q86SK9  (extracellular)
   Genes: SCD5

1341. draw_prot_Q86SQ9
   38.6572 prot_pool => prot_Q86SQ9  (extracellular)
   Genes: DHDDS

1342. draw_prot_Q86SR1
   68.9913 prot_pool => prot_Q86SR1  (extracellular)
   Genes: GALNT10

1343. draw_prot_Q86T03
   29.4695 prot_pool => prot_Q86T03  (extracellular)
   Genes: PIP4P1

1344. draw_prot_Q86TP1
   50.1993 prot_pool => prot_Q86TP1  (extracellular)
   Genes: PRUNE1

1345. draw_prot_Q86TX2
   46.277 prot_pool => prot_Q86TX2  (extracellular)
   Genes: ACOT1

1346. draw_prot_Q86UE8
   87.6602 prot_pool => prot_Q86UE8  (extracellular)
   Genes: TLK2

1347. draw_prot_Q86UL3
   52.0706 prot_pool => prot_Q86UL3  (extracellular)
   Genes: GPAT4

1348. draw_prot_Q86UX6
   54.9941 prot_pool => prot_Q86UX6  (extracellular)
   Genes: STK32C

1349. draw_prot_Q86UY6
   27.1936 prot_pool => prot_Q86UY6  (extracellular)
   Genes: NAA40

1350. draw_prot_Q86UY8
   63.4192 prot_pool => prot_Q86UY8  (extracellular)
   Genes: NT5DC3

1351. draw_prot_Q86V21
   75.1434 prot_pool => prot_Q86V21  (extracellular)
   Genes: AACS

1352. draw_prot_Q86V86
   35.8909 prot_pool => prot_Q86V86  (extracellular)
   Genes: PIM3

1353. draw_prot_Q86V88
   20.1087 prot_pool => prot_Q86V88  (extracellular)
   Genes: MDP1

1354. draw_prot_Q86VD9
   63.4708 prot_pool => prot_Q86VD9  (extracellular)
   Genes: PIGZ

1355. draw_prot_Q86VQ6
   70.6821 prot_pool => prot_Q86VQ6  (extracellular)
   Genes: TXNRD3

1356. draw_prot_Q86VZ5
   49.2072 prot_pool => prot_Q86VZ5  (extracellular)
   Genes: SGMS1

1357. draw_prot_Q86WK7
   55.2493 prot_pool => prot_Q86WK7  (extracellular)
   Genes: AMIGO3

1358. draw_prot_Q86WU2
   54.8701 prot_pool => prot_Q86WU2  (extracellular)
   Genes: LDHD

1359. draw_prot_Q86X52
   91.7836 prot_pool => prot_Q86X52  (extracellular)
   Genes: CHSY1

1360. draw_prot_Q86XE5
   35.2483 prot_pool => prot_Q86XE5  (extracellular)
   Genes: HOGA1

1361. draw_prot_Q86XF0
   21.6198 prot_pool => prot_Q86XF0  (extracellular)
   Genes: DHFR2

1362. draw_prot_Q86XI6
   32.6948 prot_pool => prot_Q86XI6  (extracellular)
   Genes: PPP1R3B

1363. draw_prot_Q86Y07
   58.1398 prot_pool => prot_Q86Y07  (extracellular)
   Genes: VRK2

1364. draw_prot_Q86Y38
   107.568 prot_pool => prot_Q86Y38  (extracellular)
   Genes: XYLT1

1365. draw_prot_Q86Y39
   14.8519 prot_pool => prot_Q86Y39  (extracellular)
   Genes: NDUFA11

1366. draw_prot_Q86Y97
   52.1128 prot_pool => prot_Q86Y97  (extracellular)
   Genes: KMT5C

1367. draw_prot_Q86YH6
   44.1283 prot_pool => prot_Q86YH6  (extracellular)
   Genes: PDSS2

1368. draw_prot_Q86YN1
   27.0304 prot_pool => prot_Q86YN1  (extracellular)
   Genes: DOLPP1

1369. draw_prot_Q86YV5
   149.623 prot_pool => prot_Q86YV5  (extracellular)
   Genes: PRAG1

1370. draw_prot_Q86Z02
   130.842 prot_pool => prot_Q86Z02  (extracellular)
   Genes: HIPK1

1371. draw_prot_Q8IUH4
   70.86 prot_pool => prot_Q8IUH4  (extracellular)
   Genes: ZDHHC13

1372. draw_prot_Q8IUH5
   72.6391 prot_pool => prot_Q8IUH5  (extracellular)
   Genes: ZDHHC17

1373. draw_prot_Q8IUZ5
   49.7101 prot_pool => prot_Q8IUZ5  (extracellular)
   Genes: PHYKPL

1374. draw_prot_Q8IV08
   54.7049 prot_pool => prot_Q8IV08  (extracellular)
   Genes: PLD3

1375. draw_prot_Q8IV16
   19.8058 prot_pool => prot_Q8IV16  (extracellular)
   Genes: GPIHBP1

1376. draw_prot_Q8IV63
   52.8808 prot_pool => prot_Q8IV63  (extracellular)
   Genes: VRK3

1377. draw_prot_Q8IVF5
   190.101 prot_pool => prot_Q8IVF5  (extracellular)
   Genes: TIAM2

1378. draw_prot_Q8IVH4
   46.5379 prot_pool => prot_Q8IVH4  (extracellular)
   Genes: ENSG00000151611

1379. draw_prot_Q8IVH8
   101.315 prot_pool => prot_Q8IVH8  (extracellular)
   Genes: MAP4K3

1380. draw_prot_Q8IVQ6
   31.3849 prot_pool => prot_Q8IVQ6  (extracellular)
   Genes: ZDHHC21

1381. draw_prot_Q8IVS2
   42.9612 prot_pool => prot_Q8IVS2  (extracellular)
   Genes: MCAT

1382. draw_prot_Q8IVS8
   55.2524 prot_pool => prot_Q8IVS8  (extracellular)
   Genes: GLYCTK

1383. draw_prot_Q8IVW4
   67.513 prot_pool => prot_Q8IVW4  (extracellular)
   Genes: CDKL3

1384. draw_prot_Q8IW41
   54.22 prot_pool => prot_Q8IW41  (extracellular)
   Genes: MAPKAPK5

1385. draw_prot_Q8IWQ3
   81.6328 prot_pool => prot_Q8IWQ3  (extracellular)
   Genes: BRSK2

1386. draw_prot_Q8IWU2
   164.899 prot_pool => prot_Q8IWU2  (extracellular)
   Genes: LMTK2

1387. draw_prot_Q8IWW8
   50.3076 prot_pool => prot_Q8IWW8  (extracellular)
   Genes: ADHFE1

1388. draw_prot_Q8IX04
   52.2635 prot_pool => prot_Q8IX04  (extracellular)
   Genes: UEVLD

1389. draw_prot_Q8IXJ6
   43.1818 prot_pool => prot_Q8IXJ6  (extracellular)
   Genes: SIRT2

1390. draw_prot_Q8IXK2
   66.9378 prot_pool => prot_Q8IXK2  (extracellular)
   Genes: GALNT12

1391. draw_prot_Q8IXW5
   69.508 prot_pool => prot_Q8IXW5  (extracellular)
   Genes: RPAP2

1392. draw_prot_Q8IY17
   149.994 prot_pool => prot_Q8IY17  (extracellular)
   Genes: PNPLA6

1393. draw_prot_Q8IY26
   32.1936 prot_pool => prot_Q8IY26  (extracellular)
   Genes: PLPP6

1394. draw_prot_Q8IYK4
   72.9237 prot_pool => prot_Q8IYK4  (extracellular)
   Genes: COLGALT2

1395. draw_prot_Q8IYP9
   45.9826 prot_pool => prot_Q8IYP9  (extracellular)
   Genes: ZDHHC23

1396. draw_prot_Q8IYT8
   112.694 prot_pool => prot_Q8IYT8  (extracellular)
   Genes: ULK2

1397. draw_prot_Q8IZ52
   85.4668 prot_pool => prot_Q8IZ52  (extracellular)
   Genes: CHPF

1398. draw_prot_Q8IZD2
   204.963 prot_pool => prot_Q8IZD2  (extracellular)
   Genes: KMT2E

1399. draw_prot_Q8IZL9
   38.6945 prot_pool => prot_Q8IZL9  (extracellular)
   Genes: CDK20

1400. draw_prot_Q8IZN3
   53.3881 prot_pool => prot_Q8IZN3  (extracellular)
   Genes: ZDHHC14

1401. draw_prot_Q8IZV5
   38.087 prot_pool => prot_Q8IZV5  (extracellular)
   Genes: RDH10

1402. draw_prot_Q8N0V5
   45.8729 prot_pool => prot_Q8N0V5  (extracellular)
   Genes: GCNT2

1403. draw_prot_Q8N0W3
   117.622 prot_pool => prot_Q8N0W3  (extracellular)
   Genes: FCSK

1404. draw_prot_Q8N0X4
   37.3591 prot_pool => prot_Q8N0X4  (extracellular)
   Genes: CLYBL

1405. draw_prot_Q8N142
   50.2078 prot_pool => prot_Q8N142  (extracellular)
   Genes: ADSS1

1406. draw_prot_Q8N1F7
   93.4875 prot_pool => prot_Q8N1F7  (extracellular)
   Genes: NUP93

1407. draw_prot_Q8N1Q1
   29.4429 prot_pool => prot_Q8N1Q1  (extracellular)
   Genes: CA13

1408. draw_prot_Q8N2A8
   28.2724 prot_pool => prot_Q8N2A8  (extracellular)
   Genes: PLD6

1409. draw_prot_Q8N2K0
   45.0964 prot_pool => prot_Q8N2K0  (extracellular)
   Genes: ABHD12

1410. draw_prot_Q8N335
   38.4183 prot_pool => prot_Q8N335  (extracellular)
   Genes: GPD1L

1411. draw_prot_Q8N3E9
   89.2578 prot_pool => prot_Q8N3E9  (extracellular)
   Genes: PLCD3

1412. draw_prot_Q8N3J5
   40.9971 prot_pool => prot_Q8N3J5  (extracellular)
   Genes: PPM1K

1413. draw_prot_Q8N4A0
   66.6652 prot_pool => prot_Q8N4A0  (extracellular)
   Genes: GALNT4

1414. draw_prot_Q8N4C8
   149.821 prot_pool => prot_Q8N4C8  (extracellular)
   Genes: MINK1

1415. draw_prot_Q8N4L2
   28.0809 prot_pool => prot_Q8N4L2  (extracellular)
   Genes: PIP4P2

1416. draw_prot_Q8N4Q0
   40.14 prot_pool => prot_Q8N4Q0  (extracellular)
   Genes: PTGR3

1417. draw_prot_Q8N4T8
   25.3011 prot_pool => prot_Q8N4T8  (extracellular)
   Genes: CBR4

1418. draw_prot_Q8N568
   83.605 prot_pool => prot_Q8N568  (extracellular)
   Genes: DCLK2

1419. draw_prot_Q8N5B7
   45.7517 prot_pool => prot_Q8N5B7  (extracellular)
   Genes: CERS5

1420. draw_prot_Q8N5D6
   40.1269 prot_pool => prot_Q8N5D6  (extracellular)
   Genes: GBGT1

1421. draw_prot_Q8N5M1
   32.7721 prot_pool => prot_Q8N5M1  (extracellular)
   Genes: ATPAF2

1422. draw_prot_Q8N5S9
   55.735 prot_pool => prot_Q8N5S9  (extracellular)
   Genes: CAMKK1

1423. draw_prot_Q8N5Z0
   47.3513 prot_pool => prot_Q8N5Z0  (extracellular)
   Genes: AADAT

1424. draw_prot_Q8N6G5
   62.5715 prot_pool => prot_Q8N6G5  (extracellular)
   Genes: CSGALNACT2

1425. draw_prot_Q8N6T7
   39.1187 prot_pool => prot_Q8N6T7  (extracellular)
   Genes: SIRT6

1426. draw_prot_Q8N8M0
   40.521 prot_pool => prot_Q8N8M0  (extracellular)
   Genes: NAT16

1427. draw_prot_Q8N8Y2
   40.4258 prot_pool => prot_Q8N8Y2  (extracellular)
   Genes: ATP6V0D2

1428. draw_prot_Q8N961
   113.656 prot_pool => prot_Q8N961  (extracellular)
   Genes: ABTB2

1429. draw_prot_Q8N9F0
   32.8371 prot_pool => prot_Q8N9F0  (extracellular)
   Genes: ASPNAT

1430. draw_prot_Q8NB16
   54.4785 prot_pool => prot_Q8NB16  (extracellular)
   Genes: MLKL

1431. draw_prot_Q8NB49
   129.476 prot_pool => prot_Q8NB49  (extracellular)
   Genes: ATP11C

1432. draw_prot_Q8NBE8
   63.9224 prot_pool => prot_Q8NBE8  (extracellular)
   Genes: ENSG00000213160

1433. draw_prot_Q8NBJ5
   71.6357 prot_pool => prot_Q8NBJ5  (extracellular)
   Genes: COLGALT1

1434. draw_prot_Q8NBL1
   46.1887 prot_pool => prot_Q8NBL1  (extracellular)
   Genes: POGLUT1

1435. draw_prot_Q8NBM4
   38.9633 prot_pool => prot_Q8NBM4  (extracellular)
   Genes: UBAC2

1436. draw_prot_Q8NBN7
   35.9319 prot_pool => prot_Q8NBN7  (extracellular)
   Genes: RDH13

1437. draw_prot_Q8NBQ5
   32.9354 prot_pool => prot_Q8NBQ5  (extracellular)
   Genes: HSD17B11

1438. draw_prot_Q8NBV4
   29.4476 prot_pool => prot_Q8NBV4  (extracellular)
   Genes: PLPP7

1439. draw_prot_Q8NBX0
   47.1509 prot_pool => prot_Q8NBX0  (extracellular)
   Genes: SCCPDH

1440. draw_prot_Q8NBZ7
   47.5763 prot_pool => prot_Q8NBZ7  (extracellular)
   Genes: UXS1

1441. draw_prot_Q8NCC3
   46.6573 prot_pool => prot_Q8NCC3  (extracellular)
   Genes: PLA2G15

1442. draw_prot_Q8NCE2
   72.2028 prot_pool => prot_Q8NCE2  (extracellular)
   Genes: MTMR14

1443. draw_prot_Q8NCG7
   73.7317 prot_pool => prot_Q8NCG7  (extracellular)
   Genes: DAGLB

1444. draw_prot_Q8NCH0
   42.9969 prot_pool => prot_Q8NCH0  (extracellular)
   Genes: CHST14

1445. draw_prot_Q8NCJ5
   49.6935 prot_pool => prot_Q8NCJ5  (extracellular)
   Genes: SPRYD3

1446. draw_prot_Q8NCR0
   56.7031 prot_pool => prot_Q8NCR0  (extracellular)
   Genes: B3GALNT2

1447. draw_prot_Q8NCW6
   68.9183 prot_pool => prot_Q8NCW6  (extracellular)
   Genes: GALNT11

1448. draw_prot_Q8NDV1
   35.3945 prot_pool => prot_Q8NDV1  (extracellular)
   Genes: ST6GALNAC3

1449. draw_prot_Q8NE62
   65.358 prot_pool => prot_Q8NE62  (extracellular)
   Genes: CHDH

1450. draw_prot_Q8NEB5
   29.4841 prot_pool => prot_Q8NEB5  (extracellular)
   Genes: PLPP5

1451. draw_prot_Q8NEB9
   101.548 prot_pool => prot_Q8NEB9  (extracellular)
   Genes: PIK3C3

1452. draw_prot_Q8NEJ0
   21.0664 prot_pool => prot_Q8NEJ0  (extracellular)
   Genes: DUSP18

1453. draw_prot_Q8NER5
   54.8704 prot_pool => prot_Q8NER5  (extracellular)
   Genes: ACVR1C

1454. draw_prot_Q8NEY4
   48.7582 prot_pool => prot_Q8NEY4  (extracellular)
   Genes: ATP6V1C2

1455. draw_prot_Q8NEZ4
   541.367 prot_pool => prot_Q8NEZ4  (extracellular)
   Genes: KMT2C

1456. draw_prot_Q8NF37
   59.151 prot_pool => prot_Q8NF37  (extracellular)
   Genes: LPCAT1

1457. draw_prot_Q8NFF5
   65.265 prot_pool => prot_Q8NFF5  (extracellular)
   Genes: FLAD1

1458. draw_prot_Q8NFH3
   42.1504 prot_pool => prot_Q8NFH3  (extracellular)
   Genes: NUP43

1459. draw_prot_Q8NFH4
   36.7072 prot_pool => prot_Q8NFH4  (extracellular)
   Genes: NUP37

1460. draw_prot_Q8NFH5
   34.7737 prot_pool => prot_Q8NFH5  (extracellular)
   Genes: NUP35

1461. draw_prot_Q8NFI3
   83.9861 prot_pool => prot_Q8NFI3  (extracellular)
   Genes: ENGASE

1462. draw_prot_Q8NFL0
   45.9868 prot_pool => prot_Q8NFL0  (extracellular)
   Genes: B3GNT7

1463. draw_prot_Q8NFU5
   47.2212 prot_pool => prot_Q8NFU5  (extracellular)
   Genes: IPMK

1464. draw_prot_Q8NFW8
   48.3788 prot_pool => prot_Q8NFW8  (extracellular)
   Genes: CMAS

1465. draw_prot_Q8NG66
   74.1916 prot_pool => prot_Q8NG66  (extracellular)
   Genes: NEK11

1466. draw_prot_Q8TAS1
   46.5459 prot_pool => prot_Q8TAS1  (extracellular)
   Genes: UHMK1

1467. draw_prot_Q8TBE9
   27.8128 prot_pool => prot_Q8TBE9  (extracellular)
   Genes: NANP

1468. draw_prot_Q8TBF5
   28.7883 prot_pool => prot_Q8TBF5  (extracellular)
   Genes: PIGX

1469. draw_prot_Q8TBG4
   55.6702 prot_pool => prot_Q8TBG4  (extracellular)
   Genes: ETNPPL

1470. draw_prot_Q8TBX8
   47.2994 prot_pool => prot_Q8TBX8  (extracellular)
   Genes: PIP4K2C

1471. draw_prot_Q8TC12
   35.3859 prot_pool => prot_Q8TC12  (extracellular)
   Genes: RDH11

1472. draw_prot_Q8TCD5
   23.3826 prot_pool => prot_Q8TCD5  (extracellular)
   Genes: NT5C

1473. draw_prot_Q8TCD6
   27.7686 prot_pool => prot_Q8TCD6  (extracellular)
   Genes: PHOSPHO2

1474. draw_prot_Q8TCG2
   54.7437 prot_pool => prot_Q8TCG2  (extracellular)
   Genes: PI4K2B

1475. draw_prot_Q8TCG5
   90.9883 prot_pool => prot_Q8TCG5  (extracellular)
   Genes: CPT1C

1476. draw_prot_Q8TCJ2
   93.6733 prot_pool => prot_Q8TCJ2  (extracellular)
   Genes: STT3B

1477. draw_prot_Q8TCT0
   59.9769 prot_pool => prot_Q8TCT0  (extracellular)
   Genes: CERK

1478. draw_prot_Q8TD08
   59.832 prot_pool => prot_Q8TD08  (extracellular)
   Genes: MAPK15

1479. draw_prot_Q8TD19
   107.167 prot_pool => prot_Q8TD19  (extracellular)
   Genes: NEK9

1480. draw_prot_Q8TD30
   57.9031 prot_pool => prot_Q8TD30  (extracellular)
   Genes: GPT2

1481. draw_prot_Q8TDC3
   85.0864 prot_pool => prot_Q8TDC3  (extracellular)
   Genes: BRSK1

1482. draw_prot_Q8TDQ7
   31.0843 prot_pool => prot_Q8TDQ7  (extracellular)
   Genes: GNPDA2

1483. draw_prot_Q8TDR2
   58.051 prot_pool => prot_Q8TDR2  (extracellular)
   Genes: STK35

1484. draw_prot_Q8TDX6
   61.2937 prot_pool => prot_Q8TDX6  (extracellular)
   Genes: CSGALNACT1

1485. draw_prot_Q8TDX7
   34.5507 prot_pool => prot_Q8TDX7  (extracellular)
   Genes: NEK7

1486. draw_prot_Q8TE04
   64.3388 prot_pool => prot_Q8TE04  (extracellular)
   Genes: PANK1

1487. draw_prot_Q8TE77
   72.9951 prot_pool => prot_Q8TE77  (extracellular)
   Genes: SSH3

1488. draw_prot_Q8TE99
   55.2394 prot_pool => prot_Q8TE99  (extracellular)
   Genes: PXYLP1

1489. draw_prot_Q8TED1
   23.8807 prot_pool => prot_Q8TED1  (extracellular)
   Genes: GPX8

1490. draw_prot_Q8TEK3
   184.852 prot_pool => prot_Q8TEK3  (extracellular)
   Genes: DOT1L

1491. draw_prot_Q8TEM1
   205.11 prot_pool => prot_Q8TEM1  (extracellular)
   Genes: NUP210

1492. draw_prot_Q8TEQ8
   118.698 prot_pool => prot_Q8TEQ8  (extracellular)
   Genes: PIGO

1493. draw_prot_Q8TET4
   104.333 prot_pool => prot_Q8TET4  (extracellular)
   Genes: GANC

1494. draw_prot_Q8WTR2
   24.1942 prot_pool => prot_Q8WTR2  (extracellular)
   Genes: DUSP19

1495. draw_prot_Q8WTS1
   39.0953 prot_pool => prot_Q8WTS1  (extracellular)
   Genes: ABHD5

1496. draw_prot_Q8WTS6
   40.7203 prot_pool => prot_Q8WTS6  (extracellular)
   Genes: ENSG00000145391

1497. draw_prot_Q8WTX9
   54.8181 prot_pool => prot_Q8WTX9  (extracellular)
   Genes: ZDHHC1

1498. draw_prot_Q8WU08
   46.3687 prot_pool => prot_Q8WU08  (extracellular)
   Genes: STK32A

1499. draw_prot_Q8WUD6
   45.0966 prot_pool => prot_Q8WUD6  (extracellular)
   Genes: CHPT1

1500. draw_prot_Q8WUK0
   22.8434 prot_pool => prot_Q8WUK0  (extracellular)
   Genes: PTPMT1

1501. draw_prot_Q8WUM0
   128.978 prot_pool => prot_Q8WUM0  (extracellular)
   Genes: NUP133

1502. draw_prot_Q8WUY8
   21.6503 prot_pool => prot_Q8WUY8  (extracellular)
   Genes: NAT14

1503. draw_prot_Q8WVB3
   53.7894 prot_pool => prot_Q8WVB3  (extracellular)
   Genes: HEXD

1504. draw_prot_Q8WVQ1
   44.8391 prot_pool => prot_Q8WVQ1  (extracellular)
   Genes: CANT1

1505. draw_prot_Q8WVX9
   59.3561 prot_pool => prot_Q8WVX9  (extracellular)
   Genes: FAR1

1506. draw_prot_Q8WVY7
   36.8042 prot_pool => prot_Q8WVY7  (extracellular)
   Genes: UBLCP1

1507. draw_prot_Q8WVZ1
   34.352 prot_pool => prot_Q8WVZ1  (extracellular)
   Genes: ZDHHC19

1508. draw_prot_Q8WWY3
   55.4555 prot_pool => prot_Q8WWY3  (extracellular)
   Genes: PRPF31

1509. draw_prot_Q8WXE1
   85.8373 prot_pool => prot_Q8WXE1  (extracellular)
   Genes: ENSG00000164053

1510. draw_prot_Q8WXI4
   68.4916 prot_pool => prot_Q8WXI4  (extracellular)
   Genes: ACOT11

1511. draw_prot_Q8WYL5
   115.51 prot_pool => prot_Q8WYL5  (extracellular)
   Genes: SSH1

1512. draw_prot_Q8WZ04
   32.1547 prot_pool => prot_Q8WZ04  (extracellular)
   Genes: LRRC51

1513. draw_prot_Q8WZA1
   75.2513 prot_pool => prot_Q8WZA1  (extracellular)
   Genes: POMGNT1

1514. draw_prot_Q92185
   40.5187 prot_pool => prot_Q92185  (extracellular)
   Genes: ST8SIA1

1515. draw_prot_Q92506
   26.9736 prot_pool => prot_Q92506  (extracellular)
   Genes: HSD17B8

1516. draw_prot_Q92521
   65.0558 prot_pool => prot_Q92521  (extracellular)
   Genes: PIGB

1517. draw_prot_Q92523
   87.8005 prot_pool => prot_Q92523  (extracellular)
   Genes: CPT1B

1518. draw_prot_Q92535
   33.5822 prot_pool => prot_Q92535  (extracellular)
   Genes: PIGC

1519. draw_prot_Q92539
   99.3984 prot_pool => prot_Q92539  (extracellular)
   Genes: LPIN2

1520. draw_prot_Q92551
   50.2352 prot_pool => prot_Q92551  (extracellular)
   Genes: IP6K1

1521. draw_prot_Q92562
   103.634 prot_pool => prot_Q92562  (extracellular)
   Genes: FIG4

1522. draw_prot_Q92569
   54.4478 prot_pool => prot_Q92569  (extracellular)
   Genes: PIK3R3

1523. draw_prot_Q92604
   43.0889 prot_pool => prot_Q92604  (extracellular)
   Genes: LPGAT1

1524. draw_prot_Q92621
   227.92 prot_pool => prot_Q92621  (extracellular)
   Genes: NUP205

1525. draw_prot_Q92630
   66.6512 prot_pool => prot_Q92630  (extracellular)
   Genes: DYRK2

1526. draw_prot_Q92643
   45.2514 prot_pool => prot_Q92643  (extracellular)
   Genes: PIGK

1527. draw_prot_Q92685
   50.126 prot_pool => prot_Q92685  (extracellular)
   Genes: ALG3

1528. draw_prot_Q92729
   162.422 prot_pool => prot_Q92729  (extracellular)
   Genes: PTPRU

1529. draw_prot_Q92772
   56.018 prot_pool => prot_Q92772  (extracellular)
   Genes: CDKL2

1530. draw_prot_Q92781
   34.9786 prot_pool => prot_Q92781  (extracellular)
   Genes: RDH5

1531. draw_prot_Q92800
   85.2702 prot_pool => prot_Q92800  (extracellular)
   Genes: EZH1

1532. draw_prot_Q92819
   63.5657 prot_pool => prot_Q92819  (extracellular)
   Genes: HAS2

1533. draw_prot_Q92820
   35.9639 prot_pool => prot_Q92820  (extracellular)
   Genes: GGH

1534. draw_prot_Q92871
   29.7464 prot_pool => prot_Q92871  (extracellular)
   Genes: PMM1

1535. draw_prot_Q92887
   174.206 prot_pool => prot_Q92887  (extracellular)
   Genes: ABCC2

1536. draw_prot_Q92932
   111.271 prot_pool => prot_Q92932  (extracellular)
   Genes: PTPRN2

1537. draw_prot_Q92935
   74.6963 prot_pool => prot_Q92935  (extracellular)
   Genes: EXTL1

1538. draw_prot_Q92947
   48.1268 prot_pool => prot_Q92947  (extracellular)
   Genes: GCDH

1539. draw_prot_Q93015
   31.4452 prot_pool => prot_Q93015  (extracellular)
   Genes: NAA80

1540. draw_prot_Q93050
   96.4116 prot_pool => prot_Q93050  (extracellular)
   Genes: ATP6V0A1

1541. draw_prot_Q93063
   82.2538 prot_pool => prot_Q93063  (extracellular)
   Genes: EXT2

1542. draw_prot_Q93084
   113.977 prot_pool => prot_Q93084  (extracellular)
   Genes: ATP2A3

1543. draw_prot_Q93096
   19.8149 prot_pool => prot_Q93096  (extracellular)
   Genes: PTP4A1

1544. draw_prot_Q93099
   49.9633 prot_pool => prot_Q93099  (extracellular)
   Genes: HGD

1545. draw_prot_Q969F9
   113.735 prot_pool => prot_Q969F9  (extracellular)
   Genes: HPS3

1546. draw_prot_Q969G6
   17.6229 prot_pool => prot_Q969G6  (extracellular)
   Genes: RFK

1547. draw_prot_Q969K7
   23.772 prot_pool => prot_Q969K7  (extracellular)
   Genes: TMEM54

1548. draw_prot_Q969N2
   65.699 prot_pool => prot_Q969N2  (extracellular)
   Genes: PIGT

1549. draw_prot_Q969S9
   86.5999 prot_pool => prot_Q969S9  (extracellular)
   Genes: GFM2

1550. draw_prot_Q969T7
   34.3891 prot_pool => prot_Q969T7  (extracellular)
   Genes: NT5C3B

1551. draw_prot_Q969W1
   43.6329 prot_pool => prot_Q969W1  (extracellular)
   Genes: ZDHHC16

1552. draw_prot_Q969X2
   38.0674 prot_pool => prot_Q969X2  (extracellular)
   Genes: ST6GALNAC6

1553. draw_prot_Q96A05
   26.0743 prot_pool => prot_Q96A05  (extracellular)
   Genes: ATP6V1E2

1554. draw_prot_Q96AB6
   34.6769 prot_pool => prot_Q96AB6  (extracellular)
   Genes: NTAN1

1555. draw_prot_Q96AD5
   55.3156 prot_pool => prot_Q96AD5  (extracellular)
   Genes: PNPLA2

1556. draw_prot_Q96AT9
   24.9276 prot_pool => prot_Q96AT9  (extracellular)
   Genes: RPE

1557. draw_prot_Q96BR1
   57.1075 prot_pool => prot_Q96BR1  (extracellular)
   Genes: SGK3

1558. draw_prot_Q96C11
   59.9926 prot_pool => prot_Q96C11  (extracellular)
   Genes: FGGY

1559. draw_prot_Q96C23
   37.765 prot_pool => prot_Q96C23  (extracellular)
   Genes: GALM

1560. draw_prot_Q96C36
   33.637 prot_pool => prot_Q96C36  (extracellular)
   Genes: PYCR2

1561. draw_prot_Q96C45
   142.441 prot_pool => prot_Q96C45  (extracellular)
   Genes: ULK4

1562. draw_prot_Q96CD2
   22.395 prot_pool => prot_Q96CD2  (extracellular)
   Genes: PPCDC

1563. draw_prot_Q96CM8
   68.1242 prot_pool => prot_Q96CM8  (extracellular)
   Genes: ACSF2

1564. draw_prot_Q96DU7
   75.2068 prot_pool => prot_Q96DU7  (extracellular)
   Genes: ITPKC

1565. draw_prot_Q96EB6
   81.6805 prot_pool => prot_Q96EB6  (extracellular)
   Genes: SIRT1

1566. draw_prot_Q96EK6
   20.7488 prot_pool => prot_Q96EK6  (extracellular)
   Genes: GNPNAT1

1567. draw_prot_Q96EU7
   36.3816 prot_pool => prot_Q96EU7  (extracellular)
   Genes: C1GALT1C1

1568. draw_prot_Q96EY8
   27.388 prot_pool => prot_Q96EY8  (extracellular)
   Genes: MMAB

1569. draw_prot_Q96F10
   19.1549 prot_pool => prot_Q96F10  (extracellular)
   Genes: SAT2

1570. draw_prot_Q96F25
   24.1504 prot_pool => prot_Q96F25  (extracellular)
   Genes: ALG14

1571. draw_prot_Q96G03
   68.2826 prot_pool => prot_Q96G03  (extracellular)
   Genes: PGM2

1572. draw_prot_Q96G23
   44.8757 prot_pool => prot_Q96G23  (extracellular)
   Genes: CERS2

1573. draw_prot_Q96GA7
   34.674 prot_pool => prot_Q96GA7  (extracellular)
   Genes: SDSL

1574. draw_prot_Q96GD0
   31.698 prot_pool => prot_Q96GD0  (extracellular)
   Genes: PDXP

1575. draw_prot_Q96GD4
   39.3103 prot_pool => prot_Q96GD4  (extracellular)
   Genes: AURKB

1576. draw_prot_Q96GM1
   36.8797 prot_pool => prot_Q96GM1  (extracellular)
   Genes: PLPPR2

1577. draw_prot_Q96GP6
   92.4788 prot_pool => prot_Q96GP6  (extracellular)
   Genes: SCARF2

1578. draw_prot_Q96GR2
   81.2895 prot_pool => prot_Q96GR2  (extracellular)
   Genes: ACSBG1

1579. draw_prot_Q96GR4
   30.8127 prot_pool => prot_Q96GR4  (extracellular)
   Genes: ZDHHC12

1580. draw_prot_Q96GX5
   97.3183 prot_pool => prot_Q96GX5  (extracellular)
   Genes: MASTL

1581. draw_prot_Q96GX9
   27.125 prot_pool => prot_Q96GX9  (extracellular)
   Genes: APIP

1582. draw_prot_Q96H96
   40.489 prot_pool => prot_Q96H96  (extracellular)
   Genes: COQ2

1583. draw_prot_Q96HA8
   23.6794 prot_pool => prot_Q96HA8  (extracellular)
   Genes: NTAQ1

1584. draw_prot_Q96HN2
   66.7206 prot_pool => prot_Q96HN2  (extracellular)
   Genes: AHCYL2

1585. draw_prot_Q96HS1
   32.0043 prot_pool => prot_Q96HS1  (extracellular)
   Genes: PGAM5

1586. draw_prot_Q96HY7
   103.076 prot_pool => prot_Q96HY7  (extracellular)
   Genes: DHTKD1

1587. draw_prot_Q96I15
   48.1484 prot_pool => prot_Q96I15  (extracellular)
   Genes: SCLY

1588. draw_prot_Q96I23
   12.6546 prot_pool => prot_Q96I23  (extracellular)
   Genes: PYURF

1589. draw_prot_Q96I99
   46.5101 prot_pool => prot_Q96I99  (extracellular)
   Genes: SUCLG2

1590. draw_prot_Q96IJ6
   46.2908 prot_pool => prot_Q96IJ6  (extracellular)
   Genes: GMPPA

1591. draw_prot_Q96IV6
   39.0012 prot_pool => prot_Q96IV6  (extracellular)
   Genes: FAXDC2

1592. draw_prot_Q96IX5
   6.45747 prot_pool => prot_Q96IX5  (extracellular)
   Genes: ATP5MK

1593. draw_prot_Q96J92
   134.739 prot_pool => prot_Q96J92  (extracellular)
   Genes: WNK4

1594. draw_prot_Q96KB5
   36.0847 prot_pool => prot_Q96KB5  (extracellular)
   Genes: PBK

1595. draw_prot_Q96KP4
   52.8779 prot_pool => prot_Q96KP4  (extracellular)
   Genes: CNDP2

1596. draw_prot_Q96KQ7
   132.37 prot_pool => prot_Q96KQ7  (extracellular)
   Genes: EHMT2

1597. draw_prot_Q96L34
   82.5191 prot_pool => prot_Q96L34  (extracellular)
   Genes: MARK4

1598. draw_prot_Q96L58
   37.1375 prot_pool => prot_Q96L58  (extracellular)
   Genes: B3GALT6

1599. draw_prot_Q96L73
   296.65 prot_pool => prot_Q96L73  (extracellular)
   Genes: NSD1

1600. draw_prot_Q96M32
   82.6575 prot_pool => prot_Q96M32  (extracellular)
   Genes: AK7

1601. draw_prot_Q96M60
   59.9548 prot_pool => prot_Q96M60  (extracellular)
   Genes: FAM227B

1602. draw_prot_Q96MI6
   30.3744 prot_pool => prot_Q96MI6  (extracellular)
   Genes: PPM1M

1603. draw_prot_Q96N66
   52.7646 prot_pool => prot_Q96N66  (extracellular)
   Genes: MBOAT7

1604. draw_prot_Q96NR8
   35.0934 prot_pool => prot_Q96NR8  (extracellular)
   Genes: RDH12

1605. draw_prot_Q96NX5
   53.0864 prot_pool => prot_Q96NX5  (extracellular)
   Genes: CAMK1G

1606. draw_prot_Q96PC2
   46.4161 prot_pool => prot_Q96PC2  (extracellular)
   Genes: IP6K3

1607. draw_prot_Q96PD7
   43.8303 prot_pool => prot_Q96PD7  (extracellular)
   Genes: DGAT2

1608. draw_prot_Q96PE3
   109.955 prot_pool => prot_Q96PE3  (extracellular)
   Genes: INPP4A

1609. draw_prot_Q96PE7
   18.7487 prot_pool => prot_Q96PE7  (extracellular)
   Genes: MCEE

1610. draw_prot_Q96PN8
   30.1017 prot_pool => prot_Q96PN8  (extracellular)
   Genes: TSSK3

1611. draw_prot_Q96PY6
   142.827 prot_pool => prot_Q96PY6  (extracellular)
   Genes: NEK1

1612. draw_prot_Q96Q11
   50.127 prot_pool => prot_Q96Q11  (extracellular)
   Genes: TRNT1

1613. draw_prot_Q96Q15
   410.497 prot_pool => prot_Q96Q15  (extracellular)
   Genes: SMG1

1614. draw_prot_Q96Q40
   49.0226 prot_pool => prot_Q96Q40  (extracellular)
   Genes: CDK15

1615. draw_prot_Q96RG2
   142.928 prot_pool => prot_Q96RG2  (extracellular)
   Genes: PASK

1616. draw_prot_Q96RP7
   54.1659 prot_pool => prot_Q96RP7  (extracellular)
   Genes: GAL3ST4

1617. draw_prot_Q96RP9
   83.4707 prot_pool => prot_Q96RP9  (extracellular)
   Genes: GFM1

1618. draw_prot_Q96RQ3
   80.4723 prot_pool => prot_Q96RQ3  (extracellular)
   Genes: MCCC1

1619. draw_prot_Q96RR4
   64.7455 prot_pool => prot_Q96RR4  (extracellular)
   Genes: CAMKK2

1620. draw_prot_Q96RU7
   39.5775 prot_pool => prot_Q96RU7  (extracellular)
   Genes: TRIB3

1621. draw_prot_Q96S38
   118.681 prot_pool => prot_Q96S38  (extracellular)
   Genes: RPS6KC1

1622. draw_prot_Q96S44
   28.1602 prot_pool => prot_Q96S44  (extracellular)
   Genes: TP53RK

1623. draw_prot_Q96S52
   61.6558 prot_pool => prot_Q96S52  (extracellular)
   Genes: PIGS

1624. draw_prot_Q96S53
   63.6391 prot_pool => prot_Q96S53  (extracellular)
   Genes: TESK2

1625. draw_prot_Q96SB4
   74.3239 prot_pool => prot_Q96SB4  (extracellular)
   Genes: SRPK1

1626. draw_prot_Q96SL4
   20.9958 prot_pool => prot_Q96SL4  (extracellular)
   Genes: GPX7

1627. draw_prot_Q96SZ5
   29.7508 prot_pool => prot_Q96SZ5  (extracellular)
   Genes: ADO

1628. draw_prot_Q96T68
   81.8933 prot_pool => prot_Q96T68  (extracellular)
   Genes: SETDB2

1629. draw_prot_Q99259
   66.8958 prot_pool => prot_Q99259  (extracellular)
   Genes: GAD1

1630. draw_prot_Q99424
   76.8263 prot_pool => prot_Q99424  (extracellular)
   Genes: ACOX2

1631. draw_prot_Q99437
   21.4061 prot_pool => prot_Q99437  (extracellular)
   Genes: ATP6V0B

1632. draw_prot_Q99447
   43.835 prot_pool => prot_Q99447  (extracellular)
   Genes: PCYT2

1633. draw_prot_Q99487
   44.035 prot_pool => prot_Q99487  (extracellular)
   Genes: PAFAH2

1634. draw_prot_Q99489
   37.5346 prot_pool => prot_Q99489  (extracellular)
   Genes: DDO

1635. draw_prot_Q99504
   62.6623 prot_pool => prot_Q99504  (extracellular)
   Genes: EYA3

1636. draw_prot_Q99519
   45.467 prot_pool => prot_Q99519  (extracellular)
   Genes: NEU1

1637. draw_prot_Q99538
   49.4107 prot_pool => prot_Q99538  (extracellular)
   Genes: LGMN

1638. draw_prot_Q99541
   48.0749 prot_pool => prot_Q99541  (extracellular)
   Genes: PLIN2

1639. draw_prot_Q99558
   104.041 prot_pool => prot_Q99558  (extracellular)
   Genes: MAP3K14

1640. draw_prot_Q99567
   83.5412 prot_pool => prot_Q99567  (extracellular)
   Genes: NUP88

1641. draw_prot_Q99570
   153.102 prot_pool => prot_Q99570  (extracellular)
   Genes: PIK3R4

1642. draw_prot_Q99638
   42.5471 prot_pool => prot_Q99638  (extracellular)
   Genes: RAD9A

1643. draw_prot_Q99640
   54.5212 prot_pool => prot_Q99640  (extracellular)
   Genes: PKMYT1

1644. draw_prot_Q99643
   18.6101 prot_pool => prot_Q99643  (extracellular)
   Genes: SDHC

1645. draw_prot_Q99683
   154.535 prot_pool => prot_Q99683  (extracellular)
   Genes: MAP3K5

1646. draw_prot_Q99685
   33.2612 prot_pool => prot_Q99685  (extracellular)
   Genes: MGLL

1647. draw_prot_Q99707
   140.526 prot_pool => prot_Q99707  (extracellular)
   Genes: MTR

1648. draw_prot_Q99714
   26.9229 prot_pool => prot_Q99714  (extracellular)
   Genes: HSD17B10

1649. draw_prot_Q99735
   16.6204 prot_pool => prot_Q99735  (extracellular)
   Genes: MGST2

1650. draw_prot_Q99743
   91.7902 prot_pool => prot_Q99743  (extracellular)
   Genes: NPAS2

1651. draw_prot_Q99755
   62.6328 prot_pool => prot_Q99755  (extracellular)
   Genes: PIP5K1A

1652. draw_prot_Q99757
   18.3831 prot_pool => prot_Q99757  (extracellular)
   Genes: TXN2

1653. draw_prot_Q99759
   70.8973 prot_pool => prot_Q99759  (extracellular)
   Genes: MAP3K3